One subsystem of modelPP_EST (edkerk/pcSecYeastSpecies), a genome-scale metabolic model of Komagataella phaffii GS115: 6212 reactions and 186 genes (part 19 of 29).
The model file names no subsystems; reactions are grouped by the subsystem or pathway that their identifiers have in BiGG, VMH, KEGG or MetaCyc, so a group may be only a fragment of its pathway.

3982. THMt2_no_1_fwd_complex_formation
   PAS_chr3_0649_folding [cell envelope] → THMt2_no_1_fwd_complex [cytoplasm]

3983. Importing PAS_chr3_0651 into n
   PAS_chr3_0651_peptide [cytoplasm] → PAS_chr3_0651_peptide [nucleus]

3984. export PAS_chr3_0651 subunit from n
   PAS_chr3_0651_subunit [nucleus] → PAS_chr3_0651_subunit [cytoplasm]

3985. Importing PAS_chr3_0659 into m
   PAS_chr3_0659_peptide [cytoplasm] → PAS_chr3_0659_peptide [mitochondrion]

3986. export PAS_chr3_0659 subunit from m
   PAS_chr3_0659_subunit [mitochondrion] → PAS_chr3_0659_subunit [cytoplasm]

3987. PAS_chr3_0674_Post_translation_PSTA_sec_BIP_NEFS_complex
   13 H2O [cytoplasm] + 13 ATP [cytoplasm] + PAS_chr3_0674_translocate_3 [cytoplasm] → 13 H+ [cytoplasm] + 13 Phosphate [cytoplasm] + 13 ADP [cytoplasm] + PAS_chr3_0674 [endoplasmic reticulum]

3988. PAS_chr3_0674_Signal peptidase
   H2O [cytoplasm] + PAS_chr3_0674_translocate_3 [cytoplasm] → PAS_chr3_0674 [endoplasmic reticulum] + PAS_chr3_0674_sp [endoplasmic reticulum]

3989. PAS_chr3_0674_export sp to cytosol
   PAS_chr3_0674_sp [endoplasmic reticulum] → PAS_chr3_0674_sp [cytoplasm]

3990. PAS_chr3_0674_M9_Survaliancecplx formation of misfoled protein_Yos9p_Hrd1p_Hrd3p
   8 Ubiquitin_for_Transfer [cytoplasm] + PAS_chr3_0674_M9_misf_G5 [endoplasmic reticulum] → 8 Ubiquitin [cytoplasm] + PAS_chr3_0674_M9_misf_G6 [cytoplasm]

3991. PAS chr3 0674 M9 ERAD sec Dsk2p Rad23p Png1p Uba1p complex
   PAS_chr3_0674_M9_misf_G6 [cytoplasm] → 4 N-Acetyl-D-glucosamine 1-phosphate [cytoplasm] + 14 D-Mannose [endoplasmic reticulum] + PAS_chr3_0674_misfolding [cytoplasm]

3992. PAS_chr3_0674_M8_COPII_common_ERGLA_Sec12p_Sar1p_Sec23p_Sec24p_Erv29p COPII formation
   PAS_chr3_0674_M8_COP_coated [endoplasmic reticulum] → PAS_chr3_0674_M8_COP_coated [cytoplasm]

3993. PAS_chr3_0674_M8_COPII_common_ERGLA_Ypt1p_Uso1p_bug1p_Bet3p_Bet5p_Trs20p_Trs23p_Trs31p_Trs33p COPII fusion
   H2O [cytoplasm] + GTP [cytoplasm] + PAS_chr3_0674_M8_COP_coated [cytoplasm] → H+ [cytoplasm] + Phosphate [cytoplasm] + GDP [cytoplasm] + PAS_chr3_0674_M8 [Golgi]

3994. PAS chr3 0674 M8 GNG G4 mature transportFromGolgiToOthercompartment
   PAS_chr3_0674_M8_GNG_G4_mature [Golgi] → PAS_chr3_0674_folding [mitochondrion]

3995. L_LACDm_no_1_fwd_complex_formation
   PAS_chr3_0674_folding [mitochondrion] → L_LACDm_no_1_fwd_complex [cytoplasm]

3996. D_LACDm_no_1_fwd_complex_formation
   PAS_chr3_0674_folding [mitochondrion] → D_LACDm_no_1_fwd_complex [cytoplasm]

3997. D_LACDcm_no_5_fwd_complex_formation
   PAS_chr3_0674_folding [mitochondrion] → D_LACDcm_no_5_fwd_complex [cytoplasm]

3998. Importing PAS_chr3_0703 into m
   PAS_chr3_0703_peptide [cytoplasm] → PAS_chr3_0703_peptide [mitochondrion]

3999. export PAS_chr3_0703 subunit from m
   PAS_chr3_0703_subunit [mitochondrion] → PAS_chr3_0703_subunit [cytoplasm]

4000. Importing PAS_chr3_0707 into n
   PAS_chr3_0707_peptide [cytoplasm] → PAS_chr3_0707_peptide [nucleus]

4001. export PAS_chr3_0707 subunit from n
   PAS_chr3_0707_subunit [nucleus] → PAS_chr3_0707_subunit [cytoplasm]

4002. PAS_chr3_0733_Post_translation_PSTA_sec_BIP_NEFS_complex
   14 H2O [cytoplasm] + 14 ATP [cytoplasm] + PAS_chr3_0733_translocate_3 [cytoplasm] → 14 H+ [cytoplasm] + 14 Phosphate [cytoplasm] + 14 ADP [cytoplasm] + PAS_chr3_0733 [endoplasmic reticulum]

4003. PAS_chr3_0733_Signal peptidase
   H2O [cytoplasm] + PAS_chr3_0733_translocate_3 [cytoplasm] → PAS_chr3_0733 [endoplasmic reticulum] + PAS_chr3_0733_sp [endoplasmic reticulum]

4004. PAS_chr3_0733_export sp to cytosol
   PAS_chr3_0733_sp [endoplasmic reticulum] → PAS_chr3_0733_sp [cytoplasm]

4005. PAS chr3 0733 OG M1 M9 ERADM sec Sbh1p Sss1p Ssh1p Cdc48p Ubx2p Ufd1p Npl4p complex
   8 Ubiquitin_for_Transfer [cytoplasm] + PAS_chr3_0733_OG_M1_M9_misf_G5 [endoplasmic reticulum] → 8 Ubiquitin [cytoplasm] + PAS_chr3_0733_OG_M1_M9_misf_G6 [cytoplasm]

4006. PAS chr3 0733 OG M1 M9 ERAD sec Dsk2p Rad23p Png1p Uba1p complex
   PAS_chr3_0733_OG_M1_M9_misf_G6 [cytoplasm] → 4 N-Acetyl-D-glucosamine 1-phosphate [cytoplasm] + 15 D-Mannose [endoplasmic reticulum] + PAS_chr3_0733_misfolding [cytoplasm]

4007. PAS_chr3_0733_OG_M1_M8_COPII_common_ERGLA_Sec12p_Sar1p_Sec23p_Sec24p_Erv29p COPII formation
   PAS_chr3_0733_OG_M1_M8_COP_coated [endoplasmic reticulum] → PAS_chr3_0733_OG_M1_M8_COP_coated [cytoplasm]

4008. PAS_chr3_0733_OG_M1_M8_COPII_common_ERGLA_Ypt1p_Uso1p_bug1p_Bet3p_Bet5p_Trs20p_Trs23p_Trs31p_Trs33p COPII fusion
   H2O [cytoplasm] + GTP [cytoplasm] + PAS_chr3_0733_OG_M1_M8_COP_coated [cytoplasm] → H+ [cytoplasm] + Phosphate [cytoplasm] + GDP [cytoplasm] + PAS_chr3_0733_OG_M1_M8 [Golgi]

4009. PAS chr3 0733 OG M1 M8 GNG G4 GOG G1 mature GLER COPI formation Arf1p Gea2p Rer1p Erd2p Cop1p Sec26p Sec27p Sec21p Ret2p Sec28p Ret3p
   2 H2O [cytoplasm] + 2 GTP [cytoplasm] + PAS_chr3_0733_OG_M1_M8_GNG_G4_GOG_G1_mature [Golgi] → 2 H+ [cytoplasm] + 2 Phosphate [cytoplasm] + 2 GDP [cytoplasm] + PAS_chr3_0733_OG_M1_M8_GNG_G4_GOG_G1_mature_COPI_G1 [cytoplasm]

4010. PAS chr3 0733 OG M1 M8 GNG G4 GOG G1 mature GLER COPI uncoating and fission Rer1p Ret2p Cop1p Sec27p Sec21p Bet1p
   PAS_chr3_0733_OG_M1_M8_GNG_G4_GOG_G1_mature_COPI_G1 [cytoplasm] → PAS_chr3_0733_mature [endoplasmic reticulum]

4011. PAS_chr3_0733_OG_M1_M8_GNG_G4_GOG_G1_mature_GLER3_final demand
   PAS_chr3_0733_mature [endoplasmic reticulum] → PAS_chr3_0733_folding [endoplasmic reticulum membrane]

4012. SERPT_no_1_fwd_complex_formation
   PAS_FragB_0040_folding [endoplasmic reticulum] + PAS_chr3_0733_folding [endoplasmic reticulum membrane] → SERPT_no_1_fwd_complex [cytoplasm]

4013. PAS_chr3_0735_Post_translation_PSTA_sec_BIP_NEFS_complex
   11 H2O [cytoplasm] + 11 ATP [cytoplasm] + PAS_chr3_0735_translocate_3 [cytoplasm] → 11 H+ [cytoplasm] + 11 Phosphate [cytoplasm] + 11 ADP [cytoplasm] + PAS_chr3_0735 [endoplasmic reticulum]

4014. PAS_chr3_0735_Signal peptidase
   H2O [cytoplasm] + PAS_chr3_0735_translocate_3 [cytoplasm] → PAS_chr3_0735 [endoplasmic reticulum] + PAS_chr3_0735_sp [endoplasmic reticulum]

4015. PAS_chr3_0735_export sp to cytosol
   PAS_chr3_0735_sp [endoplasmic reticulum] → PAS_chr3_0735_sp [cytoplasm]

4016. PAS_chr3_0735_ERADM_sec_Sbh1p_Sss1p_Ssh1p_Cdc48p_Ubx2p_Ufd1p_Npl4p_complex
   8 Ubiquitin_for_Transfer [cytoplasm] + PAS_chr3_0735_misf_G5 [endoplasmic reticulum] → 8 Ubiquitin [cytoplasm] + PAS_chr3_0735_misf_G6 [cytoplasm]

4017. PAS_chr3_0735_COPII_common_ERGLA_Sec12p_Sar1p_Sec23p_Sec24p_Erv29p COPII formation
   PAS_chr3_0735_COP_coated [endoplasmic reticulum] → PAS_chr3_0735_COP_coated [cytoplasm]

4018. PAS_chr3_0735_COPII_common_ERGLA_Ypt1p_Uso1p_bug1p_Bet3p_Bet5p_Trs20p_Trs23p_Trs31p_Trs33p COPII fusion
   H2O [cytoplasm] + GTP [cytoplasm] + PAS_chr3_0735_COP_coated [cytoplasm] → H+ [cytoplasm] + Phosphate [cytoplasm] + GDP [cytoplasm] + PAS_chr3_0735 [Golgi]

4019. PAS chr3 0735 mature GLER COPI formation Arf1p Gea2p Rer1p Erd2p Cop1p Sec26p Sec27p Sec21p Ret2p Sec28p Ret3p
   2 H2O [cytoplasm] + 2 GTP [cytoplasm] + PAS_chr3_0735_mature [Golgi] → 2 H+ [cytoplasm] + 2 Phosphate [cytoplasm] + 2 GDP [cytoplasm] + PAS_chr3_0735_mature_COPI_G1 [cytoplasm]

4020. PAS chr3 0735 mature GLER COPI uncoating and fission Rer1p Ret2p Cop1p Sec27p Sec21p Bet1p
   PAS_chr3_0735_mature_COPI_G1 [cytoplasm] → PAS_chr3_0735_mature [endoplasmic reticulum]

4021. PAS_chr3_0735_mature_GLER3_final demand
   PAS_chr3_0735_mature [endoplasmic reticulum] → PAS_chr3_0735_folding [endoplasmic reticulum membrane]

4022. mip2cs424_pp_no_1_fwd_complex_formation
   PAS_chr3_0735_folding [endoplasmic reticulum membrane] → mip2cs424_pp_no_1_fwd_complex [cytoplasm]

4023. mip2cs426_pp_no_1_fwd_complex_formation
   PAS_chr3_0735_folding [endoplasmic reticulum membrane] → mip2cs426_pp_no_1_fwd_complex [cytoplasm]

4024. MIP2CS124_PP_no_1_fwd_complex_formation
   PAS_chr3_0735_folding [endoplasmic reticulum membrane] → MIP2CS124_PP_no_1_fwd_complex [cytoplasm]

4025. MIP2CS126_PP_no_1_fwd_complex_formation
   PAS_chr3_0735_folding [endoplasmic reticulum membrane] → MIP2CS126_PP_no_1_fwd_complex [cytoplasm]

4026. MIP2CS224_PP_no_1_fwd_complex_formation
   PAS_chr3_0735_folding [endoplasmic reticulum membrane] → MIP2CS224_PP_no_1_fwd_complex [cytoplasm]

4027. MIP2CS226_PP_no_1_fwd_complex_formation
   PAS_chr3_0735_folding [endoplasmic reticulum membrane] → MIP2CS226_PP_no_1_fwd_complex [cytoplasm]

4028. MIP2CS324_PP_no_1_fwd_complex_formation
   PAS_chr3_0735_folding [endoplasmic reticulum membrane] → MIP2CS324_PP_no_1_fwd_complex [cytoplasm]

4029. MIP2CS326_PP_no_1_fwd_complex_formation
   PAS_chr3_0735_folding [endoplasmic reticulum membrane] → MIP2CS326_PP_no_1_fwd_complex [cytoplasm]

4030. PAS_chr3_0741 Signal peptidase
   H2O [cytoplasm] + PAS_chr3_0741_translocate_3 [cytoplasm] → PAS_chr3_0741 [endoplasmic reticulum] + PAS_chr3_0741_sp [endoplasmic reticulum]

4031. PAS_chr3_0741_export sp to cytosol
   PAS_chr3_0741_sp [endoplasmic reticulum] → PAS_chr3_0741_sp [cytoplasm]

4032. PAS chr3 0741 M9 ERADM sec Sbh1p Sss1p Ssh1p Cdc48p Ubx2p Ufd1p Npl4p complex
   8 Ubiquitin_for_Transfer [cytoplasm] + PAS_chr3_0741_M9_misf_G5 [endoplasmic reticulum] → 8 Ubiquitin [cytoplasm] + PAS_chr3_0741_M9_misf_G6 [cytoplasm]

4033. PAS chr3 0741 M9 ERAD sec Dsk2p Rad23p Png1p Uba1p complex
   PAS_chr3_0741_M9_misf_G6 [cytoplasm] → 6 N-Acetyl-D-glucosamine 1-phosphate [cytoplasm] + 21 D-Mannose [endoplasmic reticulum] + PAS_chr3_0741_misfolding [cytoplasm]

4034. PAS_chr3_0741_M8_COPII_common_ERGLA_Sec12p_Sar1p_Sec23p_Sec24p_Erv29p COPII formation
   PAS_chr3_0741_M8_COP_coated [endoplasmic reticulum] → PAS_chr3_0741_M8_COP_coated [cytoplasm]

4035. PAS_chr3_0741_M8_COPII_common_ERGLA_Ypt1p_Uso1p_bug1p_Bet3p_Bet5p_Trs20p_Trs23p_Trs31p_Trs33p COPII fusion
   H2O [cytoplasm] + GTP [cytoplasm] + PAS_chr3_0741_M8_COP_coated [cytoplasm] → H+ [cytoplasm] + Phosphate [cytoplasm] + GDP [cytoplasm] + PAS_chr3_0741_M8 [Golgi]

4036. PAS chr3 0741 M8 GNG G4 mature GLER COPI formation Arf1p Gea2p Rer1p Erd2p Cop1p Sec26p Sec27p Sec21p Ret2p Sec28p Ret3p
   2 H2O [cytoplasm] + 2 GTP [cytoplasm] + PAS_chr3_0741_M8_GNG_G4_mature [Golgi] → 2 H+ [cytoplasm] + 2 Phosphate [cytoplasm] + 2 GDP [cytoplasm] + PAS_chr3_0741_M8_GNG_G4_mature_COPI_G1 [cytoplasm]

4037. PAS chr3 0741 M8 GNG G4 mature GLER COPI uncoating and fission Rer1p Ret2p Cop1p Sec27p Sec21p Bet1p
   PAS_chr3_0741_M8_GNG_G4_mature_COPI_G1 [cytoplasm] → PAS_chr3_0741_mature [endoplasmic reticulum]

4038. PAS_chr3_0741_M8_GNG_G4_mature_GLER3_final demand
   PAS_chr3_0741_mature [endoplasmic reticulum] → PAS_chr3_0741_folding [endoplasmic reticulum membrane]

4039. PAS_chr3_0745_Post_translation_PSTA_sec_BIP_NEFS_complex
   2 H2O [cytoplasm] + 2 ATP [cytoplasm] + PAS_chr3_0745_translocate_3 [cytoplasm] → 2 H+ [cytoplasm] + 2 Phosphate [cytoplasm] + 2 ADP [cytoplasm] + PAS_chr3_0745 [endoplasmic reticulum]

4040. PAS_chr3_0745_Signal peptidase
   H2O [cytoplasm] + PAS_chr3_0745_translocate_3 [cytoplasm] → PAS_chr3_0745 [endoplasmic reticulum] + PAS_chr3_0745_sp [endoplasmic reticulum]

4041. PAS_chr3_0745_export sp to cytosol
   PAS_chr3_0745_sp [endoplasmic reticulum] → PAS_chr3_0745_sp [cytoplasm]

4042. PAS_chr3_0745_DSB_Survaliancecplx formation of misfoled protein_Yos9p_Hrd1p_Hrd3p
   8 Ubiquitin_for_Transfer [cytoplasm] + PAS_chr3_0745_DSB_misf_G5 [endoplasmic reticulum] → 8 Ubiquitin [cytoplasm] + PAS_chr3_0745_DSB_misf_G6 [cytoplasm]

4043. PAS_chr3_0745_DSB_COPII_common_ERGLA_Sec12p_Sar1p_Sec23p_Sec24p_Erv29p COPII formation
   PAS_chr3_0745_DSB_COP_coated [endoplasmic reticulum] → PAS_chr3_0745_DSB_COP_coated [cytoplasm]

4044. PAS_chr3_0745_DSB_COPII_common_ERGLA_Ypt1p_Uso1p_Bet3p_Bet5p_Trs20p_Trs23p_Trs31p_Trs33p COPII fusion
   H2O [cytoplasm] + GTP [cytoplasm] + PAS_chr3_0745_DSB_COP_coated [cytoplasm] → H+ [cytoplasm] + Phosphate [cytoplasm] + GDP [cytoplasm] + PAS_chr3_0745_DSB [Golgi]

4045. PAS chr3 0745 DSB mature transportFromGolgiToOthercompartment
   PAS_chr3_0745_DSB_mature [Golgi] → PAS_chr3_0745_folding [mitochondrion]

4046. PAS_chr3_0756_Post_translation_PSTA_sec_BIP_NEFS_complex
   8 H2O [cytoplasm] + 8 ATP [cytoplasm] + PAS_chr3_0756_translocate_3 [cytoplasm] → 8 H+ [cytoplasm] + 8 Phosphate [cytoplasm] + 8 ADP [cytoplasm] + PAS_chr3_0756 [endoplasmic reticulum]

4047. PAS_chr3_0756_Signal peptidase
   H2O [cytoplasm] + PAS_chr3_0756_translocate_3 [cytoplasm] → PAS_chr3_0756 [endoplasmic reticulum] + PAS_chr3_0756_sp [endoplasmic reticulum]

4048. PAS_chr3_0756_export sp to cytosol
   PAS_chr3_0756_sp [endoplasmic reticulum] → PAS_chr3_0756_sp [cytoplasm]

4049. PAS_chr3_0756_M9_Survaliancecplx formation of misfoled protein_Yos9p_Hrd1p_Hrd3p
   8 Ubiquitin_for_Transfer [cytoplasm] + PAS_chr3_0756_M9_misf_G5 [endoplasmic reticulum] → 8 Ubiquitin [cytoplasm] + PAS_chr3_0756_M9_misf_G6 [cytoplasm]

4050. PAS chr3 0756 M9 ERAD sec Dsk2p Rad23p Png1p Uba1p complex
   PAS_chr3_0756_M9_misf_G6 [cytoplasm] → 2 N-Acetyl-D-glucosamine 1-phosphate [cytoplasm] + 7 D-Mannose [endoplasmic reticulum] + PAS_chr3_0756_misfolding [cytoplasm]

4051. PAS_chr3_0756_M8_COPII_common_ERGLA_Sec12p_Sar1p_Sec23p_Sec24p_Erv29p COPII formation
   PAS_chr3_0756_M8_COP_coated [endoplasmic reticulum] → PAS_chr3_0756_M8_COP_coated [cytoplasm]

4052. PAS_chr3_0756_M8_COPII_common_ERGLA_Ypt1p_Uso1p_bug1p_Bet3p_Bet5p_Trs20p_Trs23p_Trs31p_Trs33p COPII fusion
   H2O [cytoplasm] + GTP [cytoplasm] + PAS_chr3_0756_M8_COP_coated [cytoplasm] → H+ [cytoplasm] + Phosphate [cytoplasm] + GDP [cytoplasm] + PAS_chr3_0756_M8 [Golgi]

4053. PAS chr3 0756 M8 GNG G4 mature transportFromGolgiToOthercompartment
   PAS_chr3_0756_M8_GNG_G4_mature [Golgi] → PAS_chr3_0756_folding [mitochondrion]

4054. THMPPt2m_no_1_fwd_complex_formation
   PAS_chr3_0756_folding [mitochondrion] → THMPPt2m_no_1_fwd_complex [cytoplasm]

4055. 2HETHPPtm_no_1_fwd_complex_formation
   PAS_chr3_0756_folding [mitochondrion] → 2HETHPPtm_no_1_fwd_complex [cytoplasm]

4056. 2HETHPPtm_no_1_rvs_complex_formation
   PAS_chr3_0756_folding [mitochondrion] → 2HETHPPtm_no_1_rvs_complex [cytoplasm]

4057. PAS_chr3_0763_Post_translation_PSTA_sec_BIP_NEFS_complex
   7 H2O [cytoplasm] + 7 ATP [cytoplasm] + PAS_chr3_0763_translocate_3 [cytoplasm] → 7 H+ [cytoplasm] + 7 Phosphate [cytoplasm] + 7 ADP [cytoplasm] + PAS_chr3_0763 [endoplasmic reticulum]

4058. PAS_chr3_0763_Signal peptidase
   H2O [cytoplasm] + PAS_chr3_0763_translocate_3 [cytoplasm] → PAS_chr3_0763 [endoplasmic reticulum] + PAS_chr3_0763_sp [endoplasmic reticulum]

4059. PAS_chr3_0763_export sp to cytosol
   PAS_chr3_0763_sp [endoplasmic reticulum] → PAS_chr3_0763_sp [cytoplasm]

4060. PAS_chr3_0763_Survaliancecplx formation of misfoled protein_Yos9p_Hrd1p_Hrd3p
   8 Ubiquitin_for_Transfer [cytoplasm] + PAS_chr3_0763_misf_G5 [endoplasmic reticulum] → 8 Ubiquitin [cytoplasm] + PAS_chr3_0763_misf_G6 [cytoplasm]

4061. PAS_chr3_0763_COPII_common_ERGLA_Sec12p_Sar1p_Sec23p_Sec24p_Erv29p COPII formation
   PAS_chr3_0763_COP_coated [endoplasmic reticulum] → PAS_chr3_0763_COP_coated [cytoplasm]

4062. PAS_chr3_0763_COPII_common_ERGLA_Ypt1p_Uso1p_bug1p_Bet3p_Bet5p_Trs20p_Trs23p_Trs31p_Trs33p COPII fusion
   H2O [cytoplasm] + GTP [cytoplasm] + PAS_chr3_0763_COP_coated [cytoplasm] → H+ [cytoplasm] + Phosphate [cytoplasm] + GDP [cytoplasm] + PAS_chr3_0763 [Golgi]

4063. PAS chr3 0763 mature LDSV Arf1p Sec3p Sec5p Sec6p Sec8p Sec10p Sec15p Exo70p Exo84p Sec4p Chc1p Clc1p
   H2O [cytoplasm] + GTP [cytoplasm] + PAS_chr3_0763_mature [Golgi] → H+ [cytoplasm] + Phosphate [cytoplasm] + GDP [cytoplasm] + PAS_chr3_0763_folding [cell envelope]

4064. H2Ot_no_1_fwd_complex_formation
   PAS_chr3_0763_folding [cell envelope] → H2Ot_no_1_fwd_complex [cytoplasm]

4065. H2Ot_no_1_rvs_complex_formation
   PAS_chr3_0763_folding [cell envelope] → H2Ot_no_1_rvs_complex [cytoplasm]

4066. Importing PAS_chr3_0765 into n
   PAS_chr3_0765_peptide [cytoplasm] → PAS_chr3_0765_peptide [nucleus]

4067. export PAS_chr3_0765 subunit from n
   PAS_chr3_0765_subunit [nucleus] → PAS_chr3_0765_subunit [cytoplasm]

4068. PAS_chr3_0769_Post_translation_PSTA_sec_BIP_NEFS_complex
   8 H2O [cytoplasm] + 8 ATP [cytoplasm] + PAS_chr3_0769_translocate_3 [cytoplasm] → 8 H+ [cytoplasm] + 8 Phosphate [cytoplasm] + 8 ADP [cytoplasm] + PAS_chr3_0769 [endoplasmic reticulum]

4069. PAS_chr3_0769_Signal peptidase
   H2O [cytoplasm] + PAS_chr3_0769_translocate_3 [cytoplasm] → PAS_chr3_0769 [endoplasmic reticulum] + PAS_chr3_0769_sp [endoplasmic reticulum]

4070. PAS_chr3_0769_export sp to cytosol
   PAS_chr3_0769_sp [endoplasmic reticulum] → PAS_chr3_0769_sp [cytoplasm]

4071. PAS_chr3_0769_OG_M1_M9_Survaliancecplx formation of misfoled protein_Yos9p_Hrd1p_Hrd3p
   8 Ubiquitin_for_Transfer [cytoplasm] + PAS_chr3_0769_OG_M1_M9_misf_G5 [endoplasmic reticulum] → 8 Ubiquitin [cytoplasm] + PAS_chr3_0769_OG_M1_M9_misf_G6 [cytoplasm]

4072. PAS chr3 0769 OG M1 M9 ERAD sec Dsk2p Rad23p Png1p Uba1p complex
   PAS_chr3_0769_OG_M1_M9_misf_G6 [cytoplasm] → 2 N-Acetyl-D-glucosamine 1-phosphate [cytoplasm] + 10 D-Mannose [endoplasmic reticulum] + PAS_chr3_0769_misfolding [cytoplasm]

4073. PAS_chr3_0769_OG_M1_M8_COPII_common_ERGLA_Sec12p_Sar1p_Sec23p_Sec24p_Erv29p COPII formation
   PAS_chr3_0769_OG_M1_M8_COP_coated [endoplasmic reticulum] → PAS_chr3_0769_OG_M1_M8_COP_coated [cytoplasm]

4074. PAS_chr3_0769_OG_M1_M8_COPII_common_ERGLA_Ypt1p_Uso1p_Bet3p_Bet5p_Trs20p_Trs23p_Trs31p_Trs33p COPII fusion
   H2O [cytoplasm] + GTP [cytoplasm] + PAS_chr3_0769_OG_M1_M8_COP_coated [cytoplasm] → H+ [cytoplasm] + Phosphate [cytoplasm] + GDP [cytoplasm] + PAS_chr3_0769_OG_M1_M8 [Golgi]

4075. PAS chr3 0769 OG M1 M8 GNG G4 GOG G1 mature transportFromGolgiToOthercompartment
   PAS_chr3_0769_OG_M1_M8_GNG_G4_GOG_G1_mature [Golgi] → PAS_chr3_0769_folding [mitochondrion]

4076. CITtam_no_3_fwd_complex_formation
   PAS_chr3_0769_folding [mitochondrion] → CITtam_no_3_fwd_complex [cytoplasm]

4077. CITtam_no_3_rvs_complex_formation
   PAS_chr3_0769_folding [mitochondrion] → CITtam_no_3_rvs_complex [cytoplasm]

4078. CITtcm_no_2_fwd_complex_formation
   PAS_chr3_0769_folding [mitochondrion] → CITtcm_no_2_fwd_complex [cytoplasm]

4079. CITtcm_no_2_rvs_complex_formation
   PAS_chr3_0769_folding [mitochondrion] → CITtcm_no_2_rvs_complex [cytoplasm]

4080. Importing PAS_chr3_0799 into m
   PAS_chr3_0799_peptide [cytoplasm] → PAS_chr3_0799_peptide [mitochondrion]

4081. export PAS_chr3_0799 subunit from m
   PAS_chr3_0799_subunit [mitochondrion] → PAS_chr3_0799_subunit [cytoplasm]

4082. Importing PAS_chr3_0808 into m
   PAS_chr3_0808_peptide [cytoplasm] → PAS_chr3_0808_peptide [mitochondrion]

4083. export PAS_chr3_0808 subunit from m
   PAS_chr3_0808_subunit [mitochondrion] → PAS_chr3_0808_subunit [cytoplasm]

4084. Importing PAS_chr3_0819 into m
   PAS_chr3_0819_peptide [cytoplasm] → PAS_chr3_0819_peptide [mitochondrion]

4085. export PAS_chr3_0819 subunit from m
   PAS_chr3_0819_subunit [mitochondrion] → PAS_chr3_0819_subunit [cytoplasm]

4086. PAS_chr3_0821_Post_translation_PSTA_sec_BIP_NEFS_complex
   7 H2O [cytoplasm] + 7 ATP [cytoplasm] + PAS_chr3_0821_translocate_3 [cytoplasm] → 7 H+ [cytoplasm] + 7 Phosphate [cytoplasm] + 7 ADP [cytoplasm] + PAS_chr3_0821 [endoplasmic reticulum]

4087. PAS_chr3_0821_Signal peptidase
   H2O [cytoplasm] + PAS_chr3_0821_translocate_3 [cytoplasm] → PAS_chr3_0821 [endoplasmic reticulum] + PAS_chr3_0821_sp [endoplasmic reticulum]

4088. PAS_chr3_0821_export sp to cytosol
   PAS_chr3_0821_sp [endoplasmic reticulum] → PAS_chr3_0821_sp [cytoplasm]

4089. PAS_chr3_0821_ERADM_sec_Sbh1p_Sss1p_Ssh1p_Cdc48p_Ubx2p_Ufd1p_Npl4p_complex
   8 Ubiquitin_for_Transfer [cytoplasm] + PAS_chr3_0821_misf_G5 [endoplasmic reticulum] → 8 Ubiquitin [cytoplasm] + PAS_chr3_0821_misf_G6 [cytoplasm]

4090. PAS_chr3_0821_COPII_common_ERGLA_Sec12p_Sar1p_Sec23p_Sec24p_Erv29p COPII formation
   PAS_chr3_0821_COP_coated [endoplasmic reticulum] → PAS_chr3_0821_COP_coated [cytoplasm]

4091. PAS_chr3_0821_COPII_common_ERGLA_Ypt1p_Uso1p_bug1p_Bet3p_Bet5p_Trs20p_Trs23p_Trs31p_Trs33p COPII fusion
   H2O [cytoplasm] + GTP [cytoplasm] + PAS_chr3_0821_COP_coated [cytoplasm] → H+ [cytoplasm] + Phosphate [cytoplasm] + GDP [cytoplasm] + PAS_chr3_0821 [Golgi]

4092. PAS chr3 0821 mature GLER COPI formation Arf1p Gea2p Rer1p Erd2p Cop1p Sec26p Sec27p Sec21p Ret2p Sec28p Ret3p
   2 H2O [cytoplasm] + 2 GTP [cytoplasm] + PAS_chr3_0821_mature [Golgi] → 2 H+ [cytoplasm] + 2 Phosphate [cytoplasm] + 2 GDP [cytoplasm] + PAS_chr3_0821_mature_COPI_G1 [cytoplasm]

4093. PAS chr3 0821 mature GLER COPI uncoating and fission Rer1p Ret2p Cop1p Sec27p Sec21p Bet1p
   PAS_chr3_0821_mature_COPI_G1 [cytoplasm] → PAS_chr3_0821_mature [endoplasmic reticulum]

4094. PAS_chr3_0821_mature_GLER3_final demand
   PAS_chr3_0821_mature [endoplasmic reticulum] → PAS_chr3_0821_folding [endoplasmic reticulum membrane]

4095. LCYSTintv_no_1_fwd_complex_formation
   PAS_chr3_0821_folding [endoplasmic reticulum membrane] → LCYSTintv_no_1_fwd_complex [cytoplasm]

4096. PAS_chr3_0822_Post_translation_PSTA_sec_BIP_NEFS_complex
   22 H2O [cytoplasm] + 22 ATP [cytoplasm] + PAS_chr3_0822_translocate_3 [cytoplasm] → 22 H+ [cytoplasm] + 22 Phosphate [cytoplasm] + 22 ADP [cytoplasm] + PAS_chr3_0822 [endoplasmic reticulum]

4097. PAS_chr3_0822_Signal peptidase
   H2O [cytoplasm] + PAS_chr3_0822_translocate_3 [cytoplasm] → PAS_chr3_0822 [endoplasmic reticulum] + PAS_chr3_0822_sp [endoplasmic reticulum]

4098. PAS_chr3_0822_export sp to cytosol
   PAS_chr3_0822_sp [endoplasmic reticulum] → PAS_chr3_0822_sp [cytoplasm]

4099. PAS_chr3_0822_M9_Survaliancecplx formation of misfoled protein_Yos9p_Hrd1p_Hrd3p
   8 Ubiquitin_for_Transfer [cytoplasm] + PAS_chr3_0822_M9_misf_G5 [endoplasmic reticulum] → 8 Ubiquitin [cytoplasm] + PAS_chr3_0822_M9_misf_G6 [cytoplasm]

4100. PAS chr3 0822 M9 ERAD sec Dsk2p Rad23p Png1p Uba1p complex
   PAS_chr3_0822_M9_misf_G6 [cytoplasm] → 6 N-Acetyl-D-glucosamine 1-phosphate [cytoplasm] + 21 D-Mannose [endoplasmic reticulum] + PAS_chr3_0822_misfolding [cytoplasm]

4101. PAS_chr3_0822_M8_COPII_common_ERGLA_Sec12p_Sar1p_Sec23p_Sec24p_Erv29p COPII formation
   PAS_chr3_0822_M8_COP_coated [endoplasmic reticulum] → PAS_chr3_0822_M8_COP_coated [cytoplasm]

4102. PAS_chr3_0822_M8_COPII_common_ERGLA_Ypt1p_Uso1p_bug1p_Bet3p_Bet5p_Trs20p_Trs23p_Trs31p_Trs33p COPII fusion
   H2O [cytoplasm] + GTP [cytoplasm] + PAS_chr3_0822_M8_COP_coated [cytoplasm] → H+ [cytoplasm] + Phosphate [cytoplasm] + GDP [cytoplasm] + PAS_chr3_0822_M8 [Golgi]

4103. PAS chr3 0822 M8 GNG G4 mature transportFromGolgiToOthercompartment
   PAS_chr3_0822_M8_GNG_G4_mature [Golgi] → PAS_chr3_0822_folding [mitochondrion]

4104. FA141COAabcp_no_1_fwd_complex_formation
   PAS_chr3_0822_folding [mitochondrion] → FA141COAabcp_no_1_fwd_complex [cytoplasm]

4105. FA161COAabcp_no_1_fwd_complex_formation
   PAS_chr3_0822_folding [mitochondrion] → FA161COAabcp_no_1_fwd_complex [cytoplasm]

4106. FA183COAabcp_no_1_fwd_complex_formation
   PAS_chr3_0822_folding [mitochondrion] → FA183COAabcp_no_1_fwd_complex [cytoplasm]

4107. FA240COAabcp_no_1_fwd_complex_formation
   PAS_chr3_0822_folding [mitochondrion] → FA240COAabcp_no_1_fwd_complex [cytoplasm]

4108. FA260COAabcp_no_1_fwd_complex_formation
   PAS_chr3_0822_folding [mitochondrion] → FA260COAabcp_no_1_fwd_complex [cytoplasm]

4109. FA182COAabcp_no_1_fwd_complex_formation
   PAS_chr3_0822_folding [mitochondrion] → FA182COAabcp_no_1_fwd_complex [cytoplasm]

4110. FA140COAabcp_no_1_fwd_complex_formation
   PAS_chr3_0822_folding [mitochondrion] → FA140COAabcp_no_1_fwd_complex [cytoplasm]

4111. FA160COAabcp_no_1_fwd_complex_formation
   PAS_chr3_0822_folding [mitochondrion] → FA160COAabcp_no_1_fwd_complex [cytoplasm]

4112. FA180COAabcp_no_1_fwd_complex_formation
   PAS_chr3_0822_folding [mitochondrion] → FA180COAabcp_no_1_fwd_complex [cytoplasm]

4113. FA181COAabcp_no_1_fwd_complex_formation
   PAS_chr3_0822_folding [mitochondrion] → FA181COAabcp_no_1_fwd_complex [cytoplasm]

4114. FA200COAabcp_no_1_fwd_complex_formation
   PAS_chr3_0822_folding [mitochondrion] → FA200COAabcp_no_1_fwd_complex [cytoplasm]

4115. FA220COAabcp_no_1_fwd_complex_formation
   PAS_chr3_0822_folding [mitochondrion] → FA220COAabcp_no_1_fwd_complex [cytoplasm]

4116. Importing PAS_chr3_0824 into m
   PAS_chr3_0824_peptide [cytoplasm] → PAS_chr3_0824_peptide [mitochondrion]

4117. export PAS_chr3_0824 subunit from m
   PAS_chr3_0824_subunit [mitochondrion] → PAS_chr3_0824_subunit [cytoplasm]

4118. Importing PAS_chr3_0831 into m
   PAS_chr3_0831_peptide [cytoplasm] → PAS_chr3_0831_peptide [mitochondrion]

4119. export PAS_chr3_0831 subunit from m
   PAS_chr3_0831_subunit [mitochondrion] → PAS_chr3_0831_subunit [cytoplasm]

4120. Importing PAS_chr3_0845 into m
   PAS_chr3_0845_peptide [cytoplasm] → PAS_chr3_0845_peptide [mitochondrion]

4121. export PAS_chr3_0845 subunit from m
   PAS_chr3_0845_subunit [mitochondrion] → PAS_chr3_0845_subunit [cytoplasm]

4122. PAS_chr3_0859_Post_translation_PSTA_sec_BIP_NEFS_complex
   5 H2O [cytoplasm] + 5 ATP [cytoplasm] + PAS_chr3_0859_translocate_3 [cytoplasm] → 5 H+ [cytoplasm] + 5 Phosphate [cytoplasm] + 5 ADP [cytoplasm] + PAS_chr3_0859 [endoplasmic reticulum]

4123. PAS_chr3_0859_Signal peptidase
   H2O [cytoplasm] + PAS_chr3_0859_translocate_3 [cytoplasm] → PAS_chr3_0859 [endoplasmic reticulum] + PAS_chr3_0859_sp [endoplasmic reticulum]

4124. PAS_chr3_0859_export sp to cytosol
   PAS_chr3_0859_sp [endoplasmic reticulum] → PAS_chr3_0859_sp [cytoplasm]

4125. PAS_chr3_0859_ERADM_sec_Sbh1p_Sss1p_Ssh1p_Cdc48p_Ubx2p_Ufd1p_Npl4p_complex
   8 Ubiquitin_for_Transfer [cytoplasm] + PAS_chr3_0859_misf_G5 [endoplasmic reticulum] → 8 Ubiquitin [cytoplasm] + PAS_chr3_0859_misf_G6 [cytoplasm]

4126. PAS_chr3_0859_COPII_common_ERGLA_Sec12p_Sar1p_Sec23p_Sec24p_Erv29p COPII formation
   PAS_chr3_0859_COP_coated [endoplasmic reticulum] → PAS_chr3_0859_COP_coated [cytoplasm]

4127. PAS_chr3_0859_COPII_common_ERGLA_Ypt1p_Uso1p_bug1p_Bet3p_Bet5p_Trs20p_Trs23p_Trs31p_Trs33p COPII fusion
   H2O [cytoplasm] + GTP [cytoplasm] + PAS_chr3_0859_COP_coated [cytoplasm] → H+ [cytoplasm] + Phosphate [cytoplasm] + GDP [cytoplasm] + PAS_chr3_0859 [Golgi]

4128. PAS chr3 0859 mature GLER COPI formation Arf1p Gea2p Rer1p Erd2p Cop1p Sec26p Sec27p Sec21p Ret2p Sec28p Ret3p
   2 H2O [cytoplasm] + 2 GTP [cytoplasm] + PAS_chr3_0859_mature [Golgi] → 2 H+ [cytoplasm] + 2 Phosphate [cytoplasm] + 2 GDP [cytoplasm] + PAS_chr3_0859_mature_COPI_G1 [cytoplasm]

4129. PAS chr3 0859 mature GLER COPI uncoating and fission Rer1p Ret2p Cop1p Sec27p Sec21p Bet1p
   PAS_chr3_0859_mature_COPI_G1 [cytoplasm] → PAS_chr3_0859_mature [endoplasmic reticulum]

4130. PAS_chr3_0859_mature_GLER3_final demand
   PAS_chr3_0859_mature [endoplasmic reticulum] → PAS_chr3_0859_folding [endoplasmic reticulum membrane]

4131. PMETM_PP_no_1_fwd_complex_formation
   PAS_chr3_0859_folding [endoplasmic reticulum membrane] → PMETM_PP_no_1_fwd_complex [cytoplasm]

4132. MFAPS_PP_no_1_fwd_complex_formation
   PAS_chr3_0859_folding [endoplasmic reticulum membrane] → MFAPS_PP_no_1_fwd_complex [cytoplasm]

4133. Importing PAS_chr3_0868 into p
   PAS_chr3_0868_peptide [cytoplasm] → PAS_chr3_0868_peptide [peroxisome]

4134. export PAS_chr3_0868 subunit from p
   PAS_chr3_0868_subunit [peroxisome] → PAS_chr3_0868_subunit [cytoplasm]

4135. PAS_chr3_0882_Post_translation_PSTA_sec_BIP_NEFS_complex
   12 H2O [cytoplasm] + 12 ATP [cytoplasm] + PAS_chr3_0882_translocate_3 [cytoplasm] → 12 H+ [cytoplasm] + 12 Phosphate [cytoplasm] + 12 ADP [cytoplasm] + PAS_chr3_0882 [endoplasmic reticulum]

4136. PAS_chr3_0882_Signal peptidase
   H2O [cytoplasm] + PAS_chr3_0882_translocate_3 [cytoplasm] → PAS_chr3_0882 [endoplasmic reticulum] + PAS_chr3_0882_sp [endoplasmic reticulum]

4137. PAS_chr3_0882_export sp to cytosol
   PAS_chr3_0882_sp [endoplasmic reticulum] → PAS_chr3_0882_sp [cytoplasm]

4138. PAS chr3 0882 M9 ERADM sec Sbh1p Sss1p Ssh1p Cdc48p Ubx2p Ufd1p Npl4p complex
   8 Ubiquitin_for_Transfer [cytoplasm] + PAS_chr3_0882_M9_misf_G5 [endoplasmic reticulum] → 8 Ubiquitin [cytoplasm] + PAS_chr3_0882_M9_misf_G6 [cytoplasm]

4139. PAS chr3 0882 M9 ERAD sec Dsk2p Rad23p Png1p Uba1p complex
   PAS_chr3_0882_M9_misf_G6 [cytoplasm] → 4 N-Acetyl-D-glucosamine 1-phosphate [cytoplasm] + 14 D-Mannose [endoplasmic reticulum] + PAS_chr3_0882_misfolding [cytoplasm]

4140. PAS_chr3_0882_M8_COPII_common_ERGLA_Sec12p_Sar1p_Sec23p_Sec24p_Erv29p COPII formation
   PAS_chr3_0882_M8_COP_coated [endoplasmic reticulum] → PAS_chr3_0882_M8_COP_coated [cytoplasm]

4141. PAS_chr3_0882_M8_COPII_common_ERGLA_Ypt1p_Uso1p_bug1p_Bet3p_Bet5p_Trs20p_Trs23p_Trs31p_Trs33p COPII fusion
   H2O [cytoplasm] + GTP [cytoplasm] + PAS_chr3_0882_M8_COP_coated [cytoplasm] → H+ [cytoplasm] + Phosphate [cytoplasm] + GDP [cytoplasm] + PAS_chr3_0882_M8 [Golgi]

4142. PAS chr3 0882 M8 GNG G4 mature GLER COPI formation Arf1p Gea2p Rer1p Erd2p Cop1p Sec26p Sec27p Sec21p Ret2p Sec28p Ret3p
   2 H2O [cytoplasm] + 2 GTP [cytoplasm] + PAS_chr3_0882_M8_GNG_G4_mature [Golgi] → 2 H+ [cytoplasm] + 2 Phosphate [cytoplasm] + 2 GDP [cytoplasm] + PAS_chr3_0882_M8_GNG_G4_mature_COPI_G1 [cytoplasm]

4143. PAS chr3 0882 M8 GNG G4 mature GLER COPI uncoating and fission Rer1p Ret2p Cop1p Sec27p Sec21p Bet1p
   PAS_chr3_0882_M8_GNG_G4_mature_COPI_G1 [cytoplasm] → PAS_chr3_0882_mature [endoplasmic reticulum]

4144. PAS_chr3_0882_M8_GNG_G4_mature_GLER3_final demand
   PAS_chr3_0882_mature [endoplasmic reticulum] → PAS_chr3_0882_folding [endoplasmic reticulum membrane]

4145. BMTer_no_2_fwd_complex_formation
   PAS_chr3_0882_folding [endoplasmic reticulum membrane] → BMTer_no_2_fwd_complex [cytoplasm]

4146. GPIMTer_no_2_fwd_complex_formation
   PAS_chr3_0882_folding [endoplasmic reticulum membrane] → GPIMTer_no_2_fwd_complex [cytoplasm]

4147. H5MTer_no_2_fwd_complex_formation
   PAS_chr3_0882_folding [endoplasmic reticulum membrane] → H5MTer_no_2_fwd_complex [cytoplasm]

4148. H6MTer_no_2_fwd_complex_formation
   PAS_chr3_0882_folding [endoplasmic reticulum membrane] → H6MTer_no_2_fwd_complex [cytoplasm]

4149. H6MTer_no_2_rvs_complex_formation
   PAS_chr3_0882_folding [endoplasmic reticulum membrane] → H6MTer_no_2_rvs_complex [cytoplasm]

4150. PAS_chr3_0891_Post_translation_PSTA_sec_BIP_NEFS_complex
   18 H2O [cytoplasm] + 18 ATP [cytoplasm] + PAS_chr3_0891_translocate_3 [cytoplasm] → 18 H+ [cytoplasm] + 18 Phosphate [cytoplasm] + 18 ADP [cytoplasm] + PAS_chr3_0891 [endoplasmic reticulum]

4151. PAS_chr3_0891_Signal peptidase
   H2O [cytoplasm] + PAS_chr3_0891_translocate_3 [cytoplasm] → PAS_chr3_0891 [endoplasmic reticulum] + PAS_chr3_0891_sp [endoplasmic reticulum]

4152. PAS_chr3_0891_export sp to cytosol
   PAS_chr3_0891_sp [endoplasmic reticulum] → PAS_chr3_0891_sp [cytoplasm]

4153. PAS_chr3_0891_Survaliancecplx formation of misfoled protein_Yos9p_Hrd1p_Hrd3p
   8 Ubiquitin_for_Transfer [cytoplasm] + PAS_chr3_0891_misf_G5 [endoplasmic reticulum] → 8 Ubiquitin [cytoplasm] + PAS_chr3_0891_misf_G6 [cytoplasm]

4154. PAS_chr3_0891_COPII_common_ERGLA_Sec12p_Sar1p_Sec23p_Sec24p_Erv29p COPII formation
   PAS_chr3_0891_COP_coated [endoplasmic reticulum] → PAS_chr3_0891_COP_coated [cytoplasm]

4155. PAS_chr3_0891_COPII_common_ERGLA_Ypt1p_Uso1p_Bet3p_Bet5p_Trs20p_Trs23p_Trs31p_Trs33p COPII fusion
   H2O [cytoplasm] + GTP [cytoplasm] + PAS_chr3_0891_COP_coated [cytoplasm] → H+ [cytoplasm] + Phosphate [cytoplasm] + GDP [cytoplasm] + PAS_chr3_0891 [Golgi]

4156. PAS chr3 0891 mature GLER COPI formation Arf1p Gea2p Rer1p Erd2p Cop1p Sec26p Sec27p Sec21p Ret2p Sec28p Ret3p
   2 H2O [cytoplasm] + 2 GTP [cytoplasm] + PAS_chr3_0891_mature [Golgi] → 2 H+ [cytoplasm] + 2 Phosphate [cytoplasm] + 2 GDP [cytoplasm] + PAS_chr3_0891_mature_COPI_G1 [cytoplasm]

4157. PAS chr3 0891 mature GLER COPI uncoating and fission Rer1p Ret2p Cop1p Sec27p Sec21p Bet1p
   PAS_chr3_0891_mature_COPI_G1 [cytoplasm] → PAS_chr3_0891_mature [endoplasmic reticulum]

4158. Importing PAS_chr3_0906 into m
   PAS_chr3_0906_peptide [cytoplasm] → PAS_chr3_0906_peptide [mitochondrion]

4159. export PAS_chr3_0906 subunit from m
   PAS_chr3_0906_subunit [mitochondrion] → PAS_chr3_0906_subunit [cytoplasm]

4160. PAS_chr3_0907 Signal peptidase
   H2O [cytoplasm] + PAS_chr3_0907_translocate_3 [cytoplasm] → PAS_chr3_0907 [endoplasmic reticulum] + PAS_chr3_0907_sp [endoplasmic reticulum]

4161. PAS_chr3_0907_export sp to cytosol
   PAS_chr3_0907_sp [endoplasmic reticulum] → PAS_chr3_0907_sp [cytoplasm]

4162. PAS_chr3_0907_OG_M1_Survaliancecplx formation of misfoled protein_Yos9p_Hrd1p_Hrd3p
   8 Ubiquitin_for_Transfer [cytoplasm] + PAS_chr3_0907_OG_M1_misf_G5 [endoplasmic reticulum] → 8 Ubiquitin [cytoplasm] + PAS_chr3_0907_OG_M1_misf_G6 [cytoplasm]

4163. PAS chr3 0907 OG M1 ERAD sec Dsk2p Rad23p Png1p Uba1p complex
   PAS_chr3_0907_OG_M1_misf_G6 [cytoplasm] → D-Mannose [endoplasmic reticulum] + PAS_chr3_0907_misfolding [cytoplasm]

4164. PAS_chr3_0907_OG_M1_COPII_common_ERGLA_Sec12p_Sar1p_Sec23p_Sec24p_Erv29p COPII formation
   PAS_chr3_0907_OG_M1_COP_coated [endoplasmic reticulum] → PAS_chr3_0907_OG_M1_COP_coated [cytoplasm]

4165. PAS_chr3_0907_OG_M1_COPII_common_ERGLA_Ypt1p_Uso1p_bug1p_Bet3p_Bet5p_Trs20p_Trs23p_Trs31p_Trs33p COPII fusion
   H2O [cytoplasm] + GTP [cytoplasm] + PAS_chr3_0907_OG_M1_COP_coated [cytoplasm] → H+ [cytoplasm] + Phosphate [cytoplasm] + GDP [cytoplasm] + PAS_chr3_0907_OG_M1 [Golgi]

4166. PAS chr3 0907 OG M1 GOG G1 mature transportFromGolgiToOthercompartment
   PAS_chr3_0907_OG_M1_GOG_G1_mature [Golgi] → PAS_chr3_0907_folding [mitochondrion]

4167. PAS_chr3_0911_Post_translation_PSTA_sec_BIP_NEFS_complex
   2 H2O [cytoplasm] + 2 ATP [cytoplasm] + PAS_chr3_0911_translocate_3 [cytoplasm] → 2 H+ [cytoplasm] + 2 Phosphate [cytoplasm] + 2 ADP [cytoplasm] + PAS_chr3_0911 [endoplasmic reticulum]

4168. PAS_chr3_0911_Signal peptidase
   H2O [cytoplasm] + PAS_chr3_0911_translocate_3 [cytoplasm] → PAS_chr3_0911 [endoplasmic reticulum] + PAS_chr3_0911_sp [endoplasmic reticulum]

4169. PAS_chr3_0911_export sp to cytosol
   PAS_chr3_0911_sp [endoplasmic reticulum] → PAS_chr3_0911_sp [cytoplasm]

4170. PAS_chr3_0911_OG_M1_Survaliancecplx formation of misfoled protein_Yos9p_Hrd1p_Hrd3p
   8 Ubiquitin_for_Transfer [cytoplasm] + PAS_chr3_0911_OG_M1_misf_G5 [endoplasmic reticulum] → 8 Ubiquitin [cytoplasm] + PAS_chr3_0911_OG_M1_misf_G6 [cytoplasm]

4171. PAS chr3 0911 OG M1 ERAD sec Dsk2p Rad23p Png1p Uba1p complex
   PAS_chr3_0911_OG_M1_misf_G6 [cytoplasm] → D-Mannose [endoplasmic reticulum] + PAS_chr3_0911_misfolding [cytoplasm]

4172. PAS_chr3_0911_OG_M1_COPII_common_ERGLA_Sec12p_Sar1p_Sec23p_Sec24p_Erv29p COPII formation
   PAS_chr3_0911_OG_M1_COP_coated [endoplasmic reticulum] → PAS_chr3_0911_OG_M1_COP_coated [cytoplasm]

4173. PAS_chr3_0911_OG_M1_COPII_common_ERGLA_Ypt1p_Uso1p_Bet3p_Bet5p_Trs20p_Trs23p_Trs31p_Trs33p COPII fusion
   H2O [cytoplasm] + GTP [cytoplasm] + PAS_chr3_0911_OG_M1_COP_coated [cytoplasm] → H+ [cytoplasm] + Phosphate [cytoplasm] + GDP [cytoplasm] + PAS_chr3_0911_OG_M1 [Golgi]

4174. PAS chr3 0911 OG M1 GOG G1 mature transportFromGolgiToOthercompartment
   PAS_chr3_0911_OG_M1_GOG_G1_mature [Golgi] → PAS_chr3_0911_folding [mitochondrion]

4175. PAS_chr3_0916_Post_translation_PSTA_sec_BIP_NEFS_complex
   8 H2O [cytoplasm] + 8 ATP [cytoplasm] + PAS_chr3_0916_translocate_3 [cytoplasm] → 8 H+ [cytoplasm] + 8 Phosphate [cytoplasm] + 8 ADP [cytoplasm] + PAS_chr3_0916 [endoplasmic reticulum]

4176. PAS_chr3_0916_Signal peptidase
   H2O [cytoplasm] + PAS_chr3_0916_translocate_3 [cytoplasm] → PAS_chr3_0916 [endoplasmic reticulum] + PAS_chr3_0916_sp [endoplasmic reticulum]

4177. PAS_chr3_0916_export sp to cytosol
   PAS_chr3_0916_sp [endoplasmic reticulum] → PAS_chr3_0916_sp [cytoplasm]

4178. PAS_chr3_0916_M9_Survaliancecplx formation of misfoled protein_Yos9p_Hrd1p_Hrd3p
   8 Ubiquitin_for_Transfer [cytoplasm] + PAS_chr3_0916_M9_misf_G5 [endoplasmic reticulum] → 8 Ubiquitin [cytoplasm] + PAS_chr3_0916_M9_misf_G6 [cytoplasm]

4179. PAS chr3 0916 M9 ERAD sec Dsk2p Rad23p Png1p Uba1p complex
   PAS_chr3_0916_M9_misf_G6 [cytoplasm] → 2 N-Acetyl-D-glucosamine 1-phosphate [cytoplasm] + 7 D-Mannose [endoplasmic reticulum] + PAS_chr3_0916_misfolding [cytoplasm]

4180. PAS_chr3_0916_M8_COPII_common_ERGLA_Sec12p_Sar1p_Sec23p_Sec24p_Erv29p COPII formation
   PAS_chr3_0916_M8_COP_coated [endoplasmic reticulum] → PAS_chr3_0916_M8_COP_coated [cytoplasm]

4181. PAS_chr3_0916_M8_COPII_common_ERGLA_Ypt1p_Uso1p_bug1p_Bet3p_Bet5p_Trs20p_Trs23p_Trs31p_Trs33p COPII fusion
   H2O [cytoplasm] + GTP [cytoplasm] + PAS_chr3_0916_M8_COP_coated [cytoplasm] → H+ [cytoplasm] + Phosphate [cytoplasm] + GDP [cytoplasm] + PAS_chr3_0916_M8 [Golgi]

4182. PAS chr3 0916 M8 GNG G4 mature transportFromGolgiToOthercompartment
   PAS_chr3_0916_M8_GNG_G4_mature [Golgi] → PAS_chr3_0916_folding [Golgi membrane]

4183. GDPMANNtg_no_1_fwd_complex_formation
   PAS_chr3_0916_folding [Golgi membrane] → GDPMANNtg_no_1_fwd_complex [cytoplasm]

4184. PAS_chr3_0922_Post_translation_PSTA_sec_BIP_NEFS_complex
   15 H2O [cytoplasm] + 15 ATP [cytoplasm] + PAS_chr3_0922_translocate_3 [cytoplasm] → 15 H+ [cytoplasm] + 15 Phosphate [cytoplasm] + 15 ADP [cytoplasm] + PAS_chr3_0922 [endoplasmic reticulum]

4185. PAS_chr3_0922_Signal peptidase
   H2O [cytoplasm] + PAS_chr3_0922_translocate_3 [cytoplasm] → PAS_chr3_0922 [endoplasmic reticulum] + PAS_chr3_0922_sp [endoplasmic reticulum]

4186. PAS_chr3_0922_export sp to cytosol
   PAS_chr3_0922_sp [endoplasmic reticulum] → PAS_chr3_0922_sp [cytoplasm]

4187. PAS chr3 0922 M9 ERADM sec Sbh1p Sss1p Ssh1p Cdc48p Ubx2p Ufd1p Npl4p complex
   8 Ubiquitin_for_Transfer [cytoplasm] + PAS_chr3_0922_M9_misf_G5 [endoplasmic reticulum] → 8 Ubiquitin [cytoplasm] + PAS_chr3_0922_M9_misf_G6 [cytoplasm]

Subsystem: Transport